GCF_964249895.1 (pascalaldo/bigg_models_data): Threonine and Lysine Metabolism
Organism: an organism or community that the file does not name
13 reactions and 20 genes.
The model file names no subsystems; reactions are grouped by the subsystem or pathway that their identifiers have in BiGG, VMH, KEGG or MetaCyc, so a group may be only a fragment of its pathway.

1. Aspartate kinase (ASPK), EC 2.7.2.4
   L-Aspartate + ATP <-> 4-Phospho-L-aspartate + ADP  (cytosol)
   Genes: CLOINNGCF_964249895_02360 or CLOINNGCF_964249895_06385 or CLOINNGCF_964249895_14810 or CLOINNGCF_964249895_20220

2. Aspartate-semialdehyde dehydrogenase (ASAD), EC 1.2.1.11
   L-Aspartate 4-semialdehyde + Nicotinamide adenine dinucleotide phosphate + Phosphate <-> 4-Phospho-L-aspartate + H+ + Nicotinamide adenine dinucleotide phosphate - reduced  (cytosol)
   Genes: CLOINNGCF_964249895_14805

3. Homoserine dehydrogenase (NADPH) (HSDy), EC 1.1.1.3
   L-Homoserine + Nicotinamide adenine dinucleotide phosphate <-> L-Aspartate 4-semialdehyde + H+ + Nicotinamide adenine dinucleotide phosphate - reduced  (cytosol)
   Genes: CLOINNGCF_964249895_14815

4. Dihydrodipicolinate synthase (DHDPS)
   L-Aspartate 4-semialdehyde + Pyruvate -> 2,3-Dihydrodipicolinate + 2 H2O + H+  (cytosol)
   Genes: CLOINNGCF_964249895_00670 or CLOINNGCF_964249895_02370 or CLOINNGCF_964249895_09120

5. Dihydrodipicolinate reductase (NADPH) (DHDPRy), EC 1.3.1.26
   2,3-Dihydrodipicolinate + H+ + Nicotinamide adenine dinucleotide phosphate - reduced -> Nicotinamide adenine dinucleotide phosphate + 2,3,4,5-Tetrahydrodipicolinate  (cytosol)
   Genes: CLOINNGCF_964249895_02375

6. Tetrahydrodipicolinate succinylase (THDPS), EC 2.3.1.117
   H2O + Succinyl-CoA + 2,3,4,5-Tetrahydrodipicolinate -> Coenzyme A + N-Succinyl-2-L-amino-6-oxoheptanedioate  (cytosol)
   Genes: CLOINNGCF_964249895_02380

7. Succinyldiaminopimelate transaminase (SDPTA), EC 2.6.1.17
   2-Oxoglutarate + N-Succinyl-LL-2,6-diaminoheptanedioate <-> L-Glutamate + N-Succinyl-2-L-amino-6-oxoheptanedioate  (cytosol)
   Genes: CLOINNGCF_964249895_17090 or CLOINNGCF_964249895_19520

8. Homoserine kinase (HSK), EC 2.7.1.39
   ATP + L-Homoserine -> ADP + H+ + O-Phospho-L-homoserine  (cytosol)
   Genes: CLOINNGCF_964249895_14825

9. Threonine synthase (THRS), EC 4.2.3.1
   H2O + O-Phospho-L-homoserine -> Phosphate + L-Threonine  (cytosol)
   Genes: CLOINNGCF_964249895_14820

10. Threonine aldolase (THRA), EC 4.1.2.48, 4.1.2.5
   L-Threonine -> Acetaldehyde + Glycine  (cytosol)
   Genes: CLOINNGCF_964249895_10880

11. Succinyl-diaminopimelate desuccinylase (SDPDS), EC 3.5.1.18
   H2O + N-Succinyl-LL-2,6-diaminoheptanedioate -> LL-2,6-Diaminoheptanedioate + Succinate  (cytosol)
   Genes: CLOINNGCF_964249895_00725 or CLOINNGCF_964249895_02340

12. Diaminopimelate epimerase (DAPE), EC 5.1.1.7
   LL-2,6-Diaminoheptanedioate <-> Meso-2,6-Diaminoheptanedioate  (cytosol)
   Genes: CLOINNGCF_964249895_02365

13. Diaminopimelate decarboxylase (DAPDC), EC 4.1.1.20
   Meso-2,6-Diaminoheptanedioate + H+ -> CO2 + L-Lysine  (cytosol)
   Genes: CLOINNGCF_964249895_02355